Path2Models BMID000000141312: beta-Alanine metabolism
Organism: Metallosphaera cuprina (strain Ar-4)
4 reactions and 6 genes.
The model assigns no subsystems; reactions are grouped by the KEGG pathway of their KEGG reaction, so a group may be only a fragment of its pathway. Arrows are two-way because the pipeline did not curate directions.

1. S-adenosylmethioninamine:spermidine 3-aminopropyltransferase, EC 2.5.1.16, 2.5.1.22
   H(+) + 5'-S-methyl-5'-thioadenosine + spermine(4+) <=> spermidine(3+) + S-adenosylmethioninaminium  (intracellular)
   Genes: MCUP_RS09500 or MetaCyc_GHTI_2031_MONOMER
   KEGG R02869

2. beta-alanine:2-oxoglutarate aminotransferase, EC 2.6.1.19, 2.6.1.55
   3-oxopropanoate + L-glutamate <=> beta-alanine zwitterion + 2-oxoglutarate  (intracellular)
   Genes: MCUP_RS08465 or MetaCyc_GHTI_1816_MONOMER
   KEGG R00908

3. L-Alanine:3-oxopropanoate aminotransferase, EC 2.6.1.18
   3-oxopropanoate + L-alanine zwitterion <=> beta-alanine zwitterion + pyruvate  (intracellular)
   Genes: MCUP_RS08465
   KEGG R00907

4. 3-Hydroxypropionyl-CoA hydro-lyase, EC 4.2.1.116, 4.2.1.17
   H2O + acryloyl-CoA(4-) <=> 3-hydroxypropanoyl-CoA(4-)  (intracellular)
   Genes: MCUP_RS01460 or MetaCyc_GHTI_296_MONOMER
   KEGG R03045